Atrazine degradation in Vibrio harveyi (strain ATCC BAA-1116 / BB120)
Subsystem of Path2Models BMID000000141415, a genome-scale metabolic model of Vibrio harveyi (strain ATCC BAA-1116 / BB120). It holds 1 reaction and 2 genes.
The model assigns no subsystems; reactions are grouped by the KEGG pathway of their KEGG reaction, so a group may be only a fragment of its pathway. Arrows are two-way because the pipeline did not curate directions.

reaction | equation | compartment | EC | gene rule | PMID
MNXR681_i: urea-1-carboxylate amidohydrolase | 3 H(+) + urea-1-carboxylate + H2O <=> 2 CO(2) + 2 NH4(+) | intracellular | 3.5.1.54 | MetaCyc_GJCH_4781_MONOMER or MetaCyc_GJCH_4782_MONOMER | -